# Biosynthesis of secondary metabolites - Vibrio cidicii (part 2 of 2)
KEGG pathway vcid01110
Organism: Vibrio cidicii (Prokaryotes > Bacteria > other Gammaproteobacteria > Vibrio)
Genes are placed on KEGG's reference pathway by orthology. The organism may not use every step.
Only part of this genome's gene assignments is listed here.

Further reactions:
- Pyruvate <=> Phosphoenolpyruvate. ATP + Pyruvate <=> ADP + Phosphoenolpyruvate (R00200, EC 2.7.1.40). Catalysed by pyruvate kinase: pyk (ACSEYT_04990), pykF (ACSEYT_12660).
- Pyruvate <=> Acetyl-CoA. Pyruvate + CoA + NAD+ <=> Acetyl-CoA + CO2 + NADH + H+ (R00209, EC 1.2.1.104). Catalysed by pyruvate dehydrogenase E1 component: aceE (ACSEYT_02765); dihydrolipoyl dehydrogenase: lpdA; pyruvate dehydrogenase E2 component (dihydrolipoyllysine-residue acetyltransferase): aceF (ACSEYT_02770).
- Sinapyl alcohol <=> Syringyl lignin (R03919, EC 1.11.1.21). Catalysed by catalase-peroxidase: katG (ACSEYT_07330).
- L-Tyrosine <=> 3-(4-Hydroxyphenyl)pyruvate. L-Tyrosine + 2-Oxoglutarate <=> 3-(4-Hydroxyphenyl)pyruvate + L-Glutamate (R00734, EC 2.6.1.9). Catalysed by histidinol-phosphate aminotransferase: hisC.
- Coniferyl alcohol <=> Guaiacyl lignin (R02596, EC 1.11.1.21). Catalysed by catalase-peroxidase: katG.
- 4-Coumaryl alcohol <=> p-Hydroxyphenyl lignin (R04007, EC 1.11.1.21). Catalysed by catalase-peroxidase: katG.
- Menaquinone <=> Menaquinol. Menaquinone + H+ + NADH <=> Menaquinol + NAD+ (R02964, EC 1.6.5.2). Catalysed by NAD(P)H dehydrogenase (quinone): wrbA (ACSEYT_03830).
- Phylloquinol <=> Phylloquinone. Phylloquinone + NADH + H+ <=> Phylloquinol + NAD+ (R03816, EC 1.6.5.2). Catalysed by NAD(P)H dehydrogenase (quinone): wrbA.
- L-Valine <=> 3-Methyl-2-oxobutanoic acid. L-Valine + Pyruvate <=> 3-Methyl-2-oxobutanoic acid + L-Alanine (R01215, EC 2.6.1.66). Catalysed by alanine-synthesizing transaminase: ACSEYT_10080.
- 2-Oxoglutarate <=> Succinyl-CoA. 2-Oxoglutarate + CoA + NAD+ <=> Succinyl-CoA + CO2 + NADH + H+ (R08549, EC 1.2.1.105). Catalysed by 2-oxoglutarate dehydrogenase E1 component: sucA (ACSEYT_10370); dihydrolipoyl dehydrogenase: lpdA; 2-oxoglutarate dehydrogenase E2 component (dihydrolipoamide succinyltransferase): odhB (ACSEYT_10365).
- L-Glutamate <=> 2-Oxoglutarate. 2 L-Glutamate + NADP+ <=> L-Glutamine + 2-Oxoglutarate + NADPH + H+ (R00114, EC 1.4.1.13). Catalysed by glutamate synthase (NADPH) large chain: gltB (ACSEYT_12170), gltB (ACSEYT_12180); glutamate synthase (NADPH) small chain: ACSEYT_12185.
- L-Glutamate <=> L-Glutamyl 5-phosphate. ATP + L-Glutamate <=> ADP + L-Glutamyl 5-phosphate (R00239, EC 2.7.2.11). Catalysed by glutamate 5-kinase: proB (ACSEYT_11245).
- L-Glutamate <=> N-Acetyl-L-glutamate. Acetyl-CoA + L-Glutamate <=> CoA + N-Acetyl-L-glutamate (R00259, EC 2.3.1.1). Catalysed by amino-acid N-acetyltransferase: argA (ACSEYT_03400).
- N-Acetyl-L-glutamate <=> N-Acetyl-L-glutamate 5-phosphate. ATP + N-Acetyl-L-glutamate <=> ADP + N-Acetyl-L-glutamate 5-phosphate (R02649, EC 2.7.2.8). Catalysed by acetylglutamate kinase: argB (ACSEYT_01330).
- Uroporphyrinogen I <=> Coproporphyrinogen I. Uroporphyrinogen I <=> Coproporphyrinogen I + 4 CO2 (R04972, EC 4.1.1.37). Catalysed by uroporphyrinogen decarboxylase: hemE.
- L-Serine <=> Pyruvate. L-Serine <=> Pyruvate + Ammonia (R00220, EC 4.3.1.19). Catalysed by threonine dehydratase: ilvA (ACSEYT_14865).
- L-Serine <=> O-Phospho-L-serine. O-Phospho-L-serine + H2O <=> L-Serine + Orthophosphate (R00582, EC 3.1.3.3). Catalysed by phosphoserine phosphatase: serB (ACSEYT_03255).
- O-Phospho-L-serine <=> 3-Phosphonooxypyruvate. O-Phospho-L-serine + 2-Oxoglutarate <=> 3-Phosphonooxypyruvate + L-Glutamate (R04173, EC 2.6.1.52). Catalysed by phosphoserine aminotransferase: serC (ACSEYT_05690).
- 2-Oxo-5-methylthiopentanoic acid <=> Homomethionine. 2-Oxo-5-methylthiopentanoic acid + L-Amino acid <=> Homomethionine + 2-Oxo acid (R08622, EC 2.6.1.-). Catalysed by branched-chain amino acid aminotransferase: ilvE.
- Ammonia <=> L-Glutamine. L-Glutamine + H2O <=> L-Glutamate + Ammonia (R00256, EC 3.5.1.2, 6.3.5.5). Catalysed by glutaminase: glsB (ACSEYT_02090); carbamoyl-phosphate synthase large subunit: carB; carbamoyl-phosphate synthase small subunit: carA.
- L-Proline <=> (S)-1-Pyrroline-5-carboxylate. L-Proline + NAD+ <=> (S)-1-Pyrroline-5-carboxylate + NADH + H+ (R01248, EC 1.5.1.2). Catalysed by pyrroline-5-carboxylate reductase: proC (ACSEYT_02125).
- L-Proline <=> (S)-1-Pyrroline-5-carboxylate. L-Proline + NADP+ <=> (S)-1-Pyrroline-5-carboxylate + NADPH + H+ (R01251, EC 1.5.1.2). Catalysed by pyrroline-5-carboxylate reductase: proC.
- L-Proline <=> (S)-1-Pyrroline-5-carboxylate. L-Proline + Quinone <=> (S)-1-Pyrroline-5-carboxylate + Hydroquinone (R01253, EC 1.5.5.2). Catalysed by RHH-type transcriptional regulator, proline utilization regulon repressor / proline dehydrogenase / delta 1-pyrroline-5-carboxylate dehydrogenase: putA (ACSEYT_18540).
- ATP + Glycerol <=> ADP + sn-Glycerol 3-phosphate (R00847, EC 2.7.1.30). Catalysed by glycerol kinase: glpK (ACSEYT_03345).
- CDP-diacylglycerol <=> Phosphatidylserine. CDP-diacylglycerol + L-Serine <=> CMP + Phosphatidylserine (R01800, EC 2.7.8.8). Catalysed by CDP-diacylglycerol---serine O-phosphatidyltransferase: pssA (ACSEYT_13975).
- Phosphatidylserine <=> Phosphatidylethanolamine. Phosphatidylserine <=> Phosphatidylethanolamine + CO2 (R02055, EC 4.1.1.65). Catalysed by phosphatidylserine decarboxylase: asd (ACSEYT_13555).
- ADP <=> ATP. ATP + NDP <=> ADP + Nucleoside triphosphate (R00331, EC 2.7.4.6). Catalysed by nucleoside-diphosphate kinase: ndk (ACSEYT_11575).
- N-Acetyl-L-glutamate 5-semialdehyde <=> N-Acetyl-L-glutamate 5-phosphate. N-Acetyl-L-glutamate 5-semialdehyde + Orthophosphate + NADP+ <=> N-Acetyl-L-glutamate 5-phosphate + NADPH + H+ (R03443, EC 1.2.1.38). Catalysed by N-acetyl-gamma-glutamyl-phosphate reductase: argC (ACSEYT_01325).
- sn-Glycerol 3-phosphate <=> Glycerone phosphate. sn-Glycerol 3-phosphate + NAD+ <=> Glycerone phosphate + NADH + H+ (R00842, EC 1.1.1.94). Catalysed by glycerol-3-phosphate dehydrogenase (NAD(P)+): gpsA (ACSEYT_13585).
- sn-Glycerol 3-phosphate <=> Glycerone phosphate. sn-Glycerol 3-phosphate + NADP+ <=> Glycerone phosphate + NADPH + H+ (R00844, EC 1.1.1.94). Catalysed by glycerol-3-phosphate dehydrogenase (NAD(P)+): gpsA.
- sn-Glycerol 3-phosphate <=> Glycerone phosphate. sn-Glycerol 3-phosphate + FAD <=> Glycerone phosphate + FADH2 (R00848, EC 1.1.5.3). Catalysed by glycerol-3-phosphate dehydrogenase: glpA (ACSEYT_20360).
- sn-Glycerol 3-phosphate <=> 1-Acyl-sn-glycerol 3-phosphate. sn-Glycerol 3-phosphate + Acyl-CoA <=> 1-Acyl-sn-glycerol 3-phosphate + CoA (R00851, EC 2.3.1.15). Catalysed by glycerol-3-phosphate O-acyltransferase: plsB (ACSEYT_00615).
- D-Fructose 6-phosphate <=> D-Fructose 1,6-bisphosphate. ATP + D-Fructose 6-phosphate <=> ADP + D-Fructose 1,6-bisphosphate (R00756, EC 2.7.1.11). Catalysed by 6-phosphofructokinase 1: pfkA (ACSEYT_13680).
- D-Glyceraldehyde 3-phosphate <=> Glycerone phosphate (R01015, EC 5.3.1.1). Catalysed by triosephosphate isomerase (TIM): tpiA (ACSEYT_01180).
- D-Glyceraldehyde 3-phosphate + D-Fructose 6-phosphate <=> D-Erythrose 4-phosphate + D-Xylulose 5-phosphate. D-Fructose 6-phosphate + D-Glyceraldehyde 3-phosphate <=> D-Erythrose 4-phosphate + D-Xylulose 5-phosphate (R01067, EC 2.2.1.1). Catalysed by transketolase: tkt (ACSEYT_02185), tkt (ACSEYT_16540).
- D-Glyceraldehyde 3-phosphate + Sedoheptulose 7-phosphate <=> D-Xylulose 5-phosphate + D-Ribose 5-phosphate. Sedoheptulose 7-phosphate + D-Glyceraldehyde 3-phosphate <=> D-Ribose 5-phosphate + D-Xylulose 5-phosphate (R01641, EC 2.2.1.1). Catalysed by transketolase: tkt.
- D-Ribose 5-phosphate <=> 5-Phospho-alpha-D-ribose 1-diphosphate. ATP + D-Ribose 5-phosphate <=> AMP + 5-Phospho-alpha-D-ribose 1-diphosphate (R01049, EC 2.7.6.1). Catalysed by ribose-phosphate pyrophosphokinase: ACSEYT_10850.
- D-Ribose 5-phosphate <=> D-Ribulose 5-phosphate (R01056, EC 5.3.1.6). Catalysed by ribose 5-phosphate isomerase A: rpiA (ACSEYT_02240).
- D-Glyceraldehyde 3-phosphate + Sedoheptulose 7-phosphate <=> D-Erythrose 4-phosphate + D-Fructose 6-phosphate. Sedoheptulose 7-phosphate + D-Glyceraldehyde 3-phosphate <=> D-Erythrose 4-phosphate + D-Fructose 6-phosphate (R08575, EC 2.2.1.2). Catalysed by transaldolase: tal (ACSEYT_16535).
- D-Fructose 6-phosphate <=> D-Fructose 1,6-bisphosphate. D-Fructose 1,6-bisphosphate + H2O <=> D-Fructose 6-phosphate + Orthophosphate (R00762, EC 3.1.3.11). Catalysed by fructose-1,6-bisphosphatase II: glpX (ACSEYT_01230); fructose-1,6-bisphosphatase I: fbp (ACSEYT_12970).
- 2-Oxoadipate <=> Glutaryl-CoA. 2-Oxoadipate + CoA + NAD+ <=> Glutaryl-CoA + CO2 + NADH + H+ (R01933, EC 1.2.1.-). Catalysed by dihydrolipoyl dehydrogenase: lpdA; 2-oxoglutarate dehydrogenase E2 component (dihydrolipoamide succinyltransferase): odhB.
- Indole <=> L-Tryptophan. L-Serine + Indole <=> L-Tryptophan + H2O (R00674, EC 4.2.1.20). Catalysed by tryptophan synthase alpha chain: trpA.
- L-Arginine <=> L-Citrulline. L-Arginine + H2O <=> L-Citrulline + Ammonia (R00552, EC 3.5.3.6). Catalysed by arginine deiminase: arcA (ACSEYT_01770).
- L-Arginine <=> Agmatine. L-Arginine <=> Agmatine + CO2 (R00566, EC 4.1.1.19). Catalysed by arginine decarboxylase: speA (ACSEYT_08310).
- Agmatine <=> Putrescine. Agmatine + H2O <=> Putrescine + Urea (R01157, EC 3.5.3.11). Catalysed by agmatinase: speB (ACSEYT_08315).
- Prephenate <=> 3-(4-Hydroxyphenyl)pyruvate. Prephenate + NAD+ <=> 3-(4-Hydroxyphenyl)pyruvate + CO2 + NADH + H+ (R01728, EC 1.3.1.12). Catalysed by chorismate mutase / prephenate dehydrogenase: tyrA.
- D-Glucose 1-phosphate <=> alpha-D-Glucose 6-phosphate (R00959, EC 5.4.2.2). Catalysed by phosphoglucomutase: pgm (ACSEYT_10410).
- beta-D-Glucose 6-phosphate <=> D-Glucono-1,5-lactone 6-phosphate. beta-D-Glucose 6-phosphate + NADP+ <=> D-Glucono-1,5-lactone 6-phosphate + NADPH + H+ (R02736, EC 1.1.1.363, 1.1.1.49). Catalysed by glucose-6-phosphate 1-dehydrogenase: zwf (ACSEYT_06030).
- D-Glucono-1,5-lactone 6-phosphate <=> 6-Phospho-D-gluconate. D-Glucono-1,5-lactone 6-phosphate + H2O <=> 6-Phospho-D-gluconate (R02035, EC 3.1.1.31). Catalysed by 6-phosphogluconolactonase: pgl (ACSEYT_06035).
- 6-Phospho-D-gluconate <=> D-Ribulose 5-phosphate. 6-Phospho-D-gluconate + NADP+ <=> D-Ribulose 5-phosphate + CO2 + NADPH + H+ (R01528, EC 1.1.1.44). Catalysed by 6-phosphogluconate dehydrogenase: gnd (ACSEYT_06040).
- 6-Phospho-D-gluconate <=> D-Ribulose 5-phosphate. 6-Phospho-D-gluconate + NAD+ <=> D-Ribulose 5-phosphate + CO2 + NADH + H+ (R10221, EC 1.1.1.343). Catalysed by 6-phosphogluconate dehydrogenase: gnd.
- beta-D-Glucose 6-phosphate <=> D-Glucono-1,5-lactone 6-phosphate. beta-D-Glucose 6-phosphate + NAD+ <=> D-Glucono-1,5-lactone 6-phosphate + NADH + H+ (R10907, EC 1.1.1.363). Catalysed by glucose-6-phosphate 1-dehydrogenase: zwf.
- D-Glucose 1-phosphate <=> D-Glucose 6-phosphate (R08639, EC 5.4.2.2). Catalysed by phosphoglucomutase: pgm.
- 1D-myo-Inositol 3-phosphate <=> myo-Inositol. 1D-myo-Inositol 3-phosphate + H2O <=> myo-Inositol + Orthophosphate (R01187, EC 3.1.3.25). Catalysed by myo-inositol-1(or 4)-monophosphatase: suhB (ACSEYT_11630).
- Starch <=> D-Glucose 1-phosphate. Starch + Orthophosphate <=> Amylose + D-Glucose 1-phosphate (R02111, EC 2.4.1.1). Catalysed by glycogen phosphorylase: ACSEYT_18675; 4-alpha-glucanotransferase: malQ (ACSEYT_18680).
- Succinate <=> Succinyl-CoA. ATP + Succinate + CoA <=> ADP + Orthophosphate + Succinyl-CoA (R00405, EC 6.2.1.5). Catalysed by succinyl-CoA synthetase alpha subunit: sucD (ACSEYT_10355); succinyl-CoA synthetase beta subunit: sucC (ACSEYT_10360).
- Succinate <=> Fumarate. Quinone + Succinate <=> Hydroquinone + Fumarate (R02164, EC 1.3.5.1). Catalysed by succinate dehydrogenase flavoprotein subunit: sdhA (ACSEYT_10380); succinate dehydrogenase flavoprotein subunit: frdA (ACSEYT_13620); succinate dehydrogenase subunit C: frdC (ACSEYT_13630); succinate dehydrogenase subunit D: frdD (ACSEYT_13635).
- L-Threonine <=> Glycine. L-Threonine <=> Glycine + Acetaldehyde (R00751, EC 4.1.2.48). Catalysed by threonine aldolase: ltaE (ACSEYT_16200).
- L-Threonine <=> 2-Oxobutanoate. L-Threonine <=> 2-Oxobutanoate + Ammonia (R00996, EC 4.3.1.19). Catalysed by threonine dehydratase: ilvA.
- Aminofructose 6-phosphate <=> Iminoerythrose 4-phosphate. Aminofructose 6-phosphate + D-Ribose 5-phosphate <=> Iminoerythrose 4-phosphate + Sedoheptulose 7-phosphate (R06590, EC 2.2.1.1). Catalysed by transketolase: tkt.
- IMP <=> 1-(5'-Phosphoribosyl)-5-formamido-4-imidazolecarboxamide. IMP + H2O <=> 1-(5'-Phosphoribosyl)-5-formamido-4-imidazolecarboxamide (R01127, EC 3.5.4.10). Catalysed by phosphoribosylaminoimidazolecarboxamide formyltransferase / IMP cyclohydrolase: purH (ACSEYT_13835).
- Xanthosine 5'-phosphate <=> Xanthine. Xanthosine 5'-phosphate + Diphosphate <=> Xanthine + 5-Phospho-alpha-D-ribose 1-diphosphate (R02142, EC 2.4.2.22, 2.4.2.8). Catalysed by hypoxanthine phosphoribosyltransferase: hpt (ACSEYT_02785); xanthine phosphoribosyltransferase: tet(34) (ACSEYT_11260).
- Xanthosine 5'-phosphate <=> Xanthosine. Xanthosine 5'-phosphate + H2O <=> Xanthosine + Orthophosphate (R02719, EC 3.1.3.5). Catalysed by 5'/3'-nucleotidase: surE (ACSEYT_02410).
- Xanthosine <=> Xanthine. Xanthosine + Orthophosphate <=> Xanthine + alpha-D-Ribose 1-phosphate (R02297, EC 2.4.2.1). Catalysed by purine-nucleoside phosphorylase: deoD (ACSEYT_03245), deoD (ACSEYT_19785).
- L-Asparagine <=> L-Aspartate. L-Asparagine + H2O <=> L-Aspartate + Ammonia (R00485, EC 3.5.1.1). Catalysed by L-asparaginase: ansA (ACSEYT_04475).
- Sulfate <=> Adenylyl sulfate. ATP + Sulfate <=> Diphosphate + Adenylyl sulfate (R00529, EC 2.7.7.4). Catalysed by sulfate adenylyltransferase subunit 1: cysN (ACSEYT_13050); sulfate adenylyltransferase subunit 2: cysD (ACSEYT_13055).
- L-Asparagine <=> L-Aspartate. ATP + L-Aspartate + L-Glutamine + H2O <=> AMP + Diphosphate + L-Asparagine + L-Glutamate (R00578, EC 6.3.5.4). Catalysed by asparagine synthase (glutamine-hydrolysing): asnB (ACSEYT_10485).
- Ethanol <=> Acetaldehyde. Ethanol + NAD+ <=> Acetaldehyde + NADH + H+ (R00754, EC 1.1.1.1). Catalysed by S-(hydroxymethyl)glutathione dehydrogenase / alcohol dehydrogenase: ACSEYT_11315; acetaldehyde dehydrogenase / alcohol dehydrogenase: adhE (ACSEYT_04560).
- 5-Phosphoribosylamine <=> 5-Phospho-alpha-D-ribose 1-diphosphate. 5-Phosphoribosylamine + Diphosphate + L-Glutamate <=> L-Glutamine + 5-Phospho-alpha-D-ribose 1-diphosphate + H2O (R01072, EC 2.4.2.14). Catalysed by amidophosphoribosyltransferase: purF (ACSEYT_04300).
- L-Leucine <=> 4-Methyl-2-oxopentanoate. L-Leucine + 2-Oxoglutarate <=> 4-Methyl-2-oxopentanoate + L-Glutamate (R01090, EC 2.6.1.42). Catalysed by branched-chain amino acid aminotransferase: ilvE.
- (S)-3-Hydroxybutanoyl-CoA <=> Acetoacetyl-CoA. (S)-3-Hydroxybutanoyl-CoA + NAD+ <=> Acetoacetyl-CoA + NADH + H+ (R01975, EC 1.1.1.35). Catalysed by 3-hydroxyacyl-CoA dehydrogenase / enoyl-CoA hydratase / 3-hydroxybutyryl-CoA epimerase: fadJ (ACSEYT_04190); 3-hydroxyacyl-CoA dehydrogenase / enoyl-CoA hydratase / 3-hydroxybutyryl-CoA epimerase / enoyl-CoA isomerase: fadB (ACSEYT_00105).
- (S)-3-Hydroxybutanoyl-CoA <=> Crotonoyl-CoA. (S)-3-Hydroxybutanoyl-CoA <=> Crotonoyl-CoA + H2O (R03026, EC 4.2.1.17). Catalysed by 3-hydroxyacyl-CoA dehydrogenase / enoyl-CoA hydratase / 3-hydroxybutyryl-CoA epimerase: fadJ; 3-hydroxyacyl-CoA dehydrogenase / enoyl-CoA hydratase / 3-hydroxybutyryl-CoA epimerase / enoyl-CoA isomerase: fadB.
- 5'-Phosphoribosyl-N-formylglycinamide <=> 2-(Formamido)-N1-(5'-phosphoribosyl)acetamidine. ATP + 5'-Phosphoribosyl-N-formylglycinamide + L-Glutamine + H2O <=> ADP + Orthophosphate + 2-(Formamido)-N1-(5'-phosphoribosyl)acetamidine + L-Glutamate (R04463, EC 6.3.5.3). Catalysed by phosphoribosylformylglycinamidine synthase: purL (ACSEYT_11295).
- 2-(Formamido)-N1-(5'-phosphoribosyl)acetamidine <=> Aminoimidazole ribotide. ATP + 2-(Formamido)-N1-(5'-phosphoribosyl)acetamidine <=> ADP + Orthophosphate + Aminoimidazole ribotide (R04208, EC 6.3.3.1). Catalysed by phosphoribosylformylglycinamidine cyclo-ligase: purM (ACSEYT_03805).
- 1-(5'-Phosphoribosyl)-5-amino-4-(N-succinocarboxamide)-imidazole <=> 1-(5'-Phosphoribosyl)-5-amino-4-imidazolecarboxamide. 1-(5'-Phosphoribosyl)-5-amino-4-(N-succinocarboxamide)-imidazole <=> Fumarate + 1-(5'-Phosphoribosyl)-5-amino-4-imidazolecarboxamide (R04559, EC 4.3.2.2). Catalysed by adenylosuccinate lyase: purB (ACSEYT_05220).
- 1-(5'-Phosphoribosyl)-5-amino-4-imidazolecarboxamide <=> 1-(5'-Phosphoribosyl)-5-formamido-4-imidazolecarboxamide. 10-Formyltetrahydrofolate + 1-(5'-Phosphoribosyl)-5-amino-4-imidazolecarboxamide <=> Tetrahydrofolate + 1-(5'-Phosphoribosyl)-5-formamido-4-imidazolecarboxamide (R04560, EC 2.1.2.3). Catalysed by phosphoribosylaminoimidazolecarboxamide formyltransferase / IMP cyclohydrolase: purH.
- (2S,3S)-3-Hydroxy-2-methylbutanoyl-CoA <=> 2-Methylacetoacetyl-CoA. (2S,3S)-3-Hydroxy-2-methylbutanoyl-CoA + NAD+ <=> 2-Methylacetoacetyl-CoA + NADH + H+ (R04203, EC 1.1.1.35). Catalysed by 3-hydroxyacyl-CoA dehydrogenase / enoyl-CoA hydratase / 3-hydroxybutyryl-CoA epimerase: fadJ; 3-hydroxyacyl-CoA dehydrogenase / enoyl-CoA hydratase / 3-hydroxybutyryl-CoA epimerase / enoyl-CoA isomerase: fadB.
- (2S,3S)-3-Hydroxy-2-methylbutanoyl-CoA <=> 2-Methylbut-2-enoyl-CoA. (2S,3S)-3-Hydroxy-2-methylbutanoyl-CoA <=> 2-Methylbut-2-enoyl-CoA + H2O (R04204, EC 4.2.1.17). Catalysed by 3-hydroxyacyl-CoA dehydrogenase / enoyl-CoA hydratase / 3-hydroxybutyryl-CoA epimerase: fadJ; 3-hydroxyacyl-CoA dehydrogenase / enoyl-CoA hydratase / 3-hydroxybutyryl-CoA epimerase / enoyl-CoA isomerase: fadB.
- 2-Octaprenyl-3-methyl-5-hydroxy-6-methoxy-1,4-benzoquinone <=> Ubiquinone-8. 2-Octaprenyl-3-methyl-5-hydroxy-6-methoxy-1,4-benzoquinone + S-Adenosyl-L-methionine <=> Ubiquinone-8 + S-Adenosyl-L-homocysteine (R05614, EC 2.1.1.64). Catalysed by 2-polyprenyl-6-hydroxyphenyl methylase / 3-demethylubiquinone-9 3-methyltransferase: ubiG.
- UDP-glucose <=> D-Glucose 1-phosphate. UTP + D-Glucose 1-phosphate <=> Diphosphate + UDP-glucose (R00289, EC 2.7.7.9). Catalysed by UTP--glucose-1-phosphate uridylyltransferase: galU (ACSEYT_01135), galU (ACSEYT_01590).
- D-Fructose <=> D-Fructose 6-phosphate. ATP + D-Fructose <=> ADP + D-Fructose 6-phosphate (R00760, EC 2.7.1.4). Catalysed by fructokinase: ACSEYT_18760.
- (S)-3-Methyl-2-oxopentanoic acid + Enzyme N6-(lipoyl)lysine <=> [Dihydrolipoyllysine-residue (2-methylpropanoyl)transferase] S-(2-methylbutanoyl)dihydrolipoyllysine + CO2 (R04225, EC 1.2.4.4). Catalysed by 2-oxoisovalerate dehydrogenase E1 component subunit alpha: pdhA (ACSEYT_16750).
- Enzyme N6-(dihydrolipoyl)lysine + NAD+ <=> Enzyme N6-(lipoyl)lysine + NADH + H+ (R07618, EC 1.8.1.4). Catalysed by dihydrolipoyl dehydrogenase: lpdA.

Other genes on the map:
- glpE (ACSEYT_14250): thiosulfate sulfurtransferase [K02439; EC 2.8.1.1]

Modules complete in this genome:
- Histidine biosynthesis, PRPP => histidine (M00026)
- Glyoxylate cycle (M00012)
